Pathway: Degradation of aromatic compounds - Methanothermus fervidus
KEGG pathway mfv01220
Organism: Methanothermus fervidus (Prokaryotes > Archaea > Methanobacteriota > Methanothermus)
Derived from the reference map by orthology, which does not show that the pathway is active here.
Class: Pathway map

Microorganisms are known to be capable of degrading diverse chemical substances including man-made chemicals in the environment that are mostly aromatic compounds. This diagram illustrates combination patterns of reaction modules for biodegradation of aromatic compounds, consisting of three main types of ring dihydroxylation modules, followed by meta- or ortho-cleavage modules, together with an optional preprocessing module for converting methyl group to carboxyl group on the aromatic ring.

## Reactions
  Phenol => 4-Hydroxybenzoate. 4-Hydroxybenzoate <=> Phenol + CO2 (R01238, EC 4.1.1.61). Catalysed by flavin prenyltransferase: Mfer_1288.
